One subsystem of B_wexlerae (DriesClose/Validation-PaRMMoSaHN), a genome-scale metabolic model of an organism or community that the file does not name: 6 reactions and 3 genes.

- 2 S-Adenosyl-L-methionine + UroporphyrinogenIII <-> H+ + 2 S-Adenosyl-homocysteine + Precorrin 2 in the cytosol. S-Adenosyl-L-methionine:uroporphyrin-III C-methyltransferase (EC 2.1.1.107), encoded by KMAKEL_00620.
- S-Adenosyl-L-methionine + Precorrin 4 <-> H+ + S-Adenosyl-homocysteine + Precorrin 5 in the cytosol. S-adenosyl-L-methionine:precorrin-4 C11 methyltransferase (EC 2.1.1.133), encoded by KMAKEL_00740.
- S-Adenosyl-L-methionine + UroporphyrinogenIII <-> H+ + S-Adenosyl-homocysteine + Precorrin 1 in the cytosol. S-adenosyl-L-methionine:uroporphyrinogen-III C-methyltransferase (EC 2.1.1.107), encoded by KMAKEL_00620.
- S-Adenosyl-L-methionine + Precorrin 1 <-> S-Adenosyl-homocysteine + Precorrin 2 in the cytosol. S-adenosyl-L-methionine:precorrin-1 C-methyltransferase (EC 2.1.1.107), encoded by KMAKEL_00620.
- S-Adenosyl-L-methionine + Cobalt-precorrin 4 -> H+ + S-Adenosyl-homocysteine + Cobalt-precorrin 5 in the cytosol. cobalt-precorrin-4 methyltransferase (EC 2.1.1.133), encoded by KMAKEL_00740.
- 2 H2O + 2 ATP + 2 L-Glutamine + Hydrogenobyrinate -> 2 Phosphate + 2 H+ + 2 ADP + 2 L-Glutamate + Hydrogenobyrinate diamide in the cytosol. rxn06887 (EC 6.3.5.9), encoded by KMAKEL_00720.

Genes: KMAKEL_00620, KMAKEL_00740, KMAKEL_00720

Subsystem: cob(II)yrinate a,c-diamide biosynthesis II (late cobalt incorporation)